Pathway: Chloroalkane and chloroalkene degradation - Microbacterium sp. PAMC 28756
KEGG pathway mip00625
Organism: Microbacterium sp. PAMC 28756 (Prokaryotes > Bacteria > Actinomycetota > Microbacterium)
Projected from a reference pathway through KEGG orthologs, so not all of it need apply to this organism.
Class: Metabolism > Xenobiotics biodegradation and metabolism

## Reactions
  Formaldehyde => Formate. Formaldehyde + NAD+ + H2O <=> Formate + NADH + H+ (R00604, EC 1.2.1.46). Catalysed by glutathione-independent formaldehyde dehydrogenase: AXH82_12350.
  Chloroacetaldehyde => Chloroacetic acid. Chloroacetaldehyde + NAD+ + H2O <=> Chloroacetic acid + NADH + H+ (R05286, EC 1.2.1.3). Catalysed by aldehyde dehydrogenase (NAD+): AXH82_16425.
  Chloroacetic acid => Glycolate. Chloroacetic acid + H2O <=> Glycolate + Hydrochloric acid (R05287, EC 3.8.1.3). Catalysed by haloacetate dehalogenase: AXH82_09195.
  trans-3-Chloro-2-propene-1-ol => trans-3-Chloroallyl aldehyde. trans-3-Chloro-2-propene-1-ol + NAD+ <=> trans-3-Chloroallyl aldehyde + NADH + H+ (R05233, EC 1.1.1.1). Catalysed by S-(hydroxymethyl)glutathione dehydrogenase / alcohol dehydrogenase: AXH82_15875; alcohol dehydrogenase, propanol-preferring: AXH82_09790.
  trans-3-Chloroallyl aldehyde => trans-3-Chloroacrylic acid. trans-3-Chloroallyl aldehyde + H2O <=> trans-3-Chloroacrylic acid + 2 H+ (R05237, EC 1.2.1.3). Catalysed by aldehyde dehydrogenase (NAD+): AXH82_16425.
  cis-3-Chloro-2-propene-1-ol => cis-3-Chloroallyl aldehyde. cis-3-Chloro-2-propene-1-ol + NAD+ <=> cis-3-Chloroallyl aldehyde + NADH + H+ (R05234, EC 1.1.1.1). Catalysed by S-(hydroxymethyl)glutathione dehydrogenase / alcohol dehydrogenase: AXH82_15875; alcohol dehydrogenase, propanol-preferring: AXH82_09790.
  cis-3-Chloroallyl aldehyde => cis-3-Chloroacrylic acid. cis-3-Chloroallyl aldehyde + H2O <=> cis-3-Chloroacrylic acid + 2 H+ (R05238, EC 1.2.1.3). Catalysed by aldehyde dehydrogenase (NAD+): AXH82_16425.
